# Microbial metabolism in diverse environments - Haloarcula sp. CBA1115 (part 2 of 2)
KEGG pathway hab01120
Organism: Haloarcula sp. CBA1115 (Prokaryotes > Archaea > Methanobacteriota > Haloarcula)
Derived from the reference map by orthology, which does not show that the pathway is active here.

## Further reactions
- 5,10-Methylenetetrahydromethanopterin <=> 5-Methyl-5,6,7,8-tetrahydromethanopterin. 5,10-Methylenetetrahydromethanopterin + Reduced coenzyme F420 <=> 5-Methyl-5,6,7,8-tetrahydromethanopterin + Coenzyme F420 (R04464, EC 1.5.98.2). Catalysed by 5,10-methylenetetrahydromethanopterin reductase: SG26_06730.
- Coenzyme M 7-mercaptoheptanoylthreonine-phosphate heterodisulfide <=> Coenzyme B + Coenzyme M. Coenzyme B + Coenzyme M + 2 Reduced ferredoxin + 2 CO2 + 2 H+ <=> Coenzyme M 7-mercaptoheptanoylthreonine-phosphate heterodisulfide + 2 Oxidized ferredoxin + 2 Formate (R11944, EC 1.8.98.6). Catalysed by formate dehydrogenase (coenzyme F420) alpha subunit: SG26_17860.
- Acetate <=> Acetyl-CoA. ATP + Acetate + CoA <=> AMP + Diphosphate + Acetyl-CoA (R00235, EC 6.2.1.1). Catalysed by acetyl-CoA synthetase: SG26_00480, SG26_00720, SG26_02150, SG26_10285, SG26_10295, SG26_14540.
- Formate + Tetrahydrofolate <=> 10-Formyltetrahydrofolate. Tetrahydrofolate + Formate + ATP <=> ADP + Orthophosphate + 10-Formyltetrahydrofolate (R00943, EC 6.3.4.3). Catalysed by formate--tetrahydrofolate ligase: SG26_17140.
- 10-Formyltetrahydrofolate <=> 5,10-Methenyltetrahydrofolate. 5,10-Methenyltetrahydrofolate + H2O <=> 10-Formyltetrahydrofolate + H+ (R01655, EC 3.5.4.9). Catalysed by methylenetetrahydrofolate dehydrogenase (NADP+) / methenyltetrahydrofolate cyclohydrolase: SG26_16070, SG26_18710.
- 5,10-Methenyltetrahydrofolate <=> 5,10-Methylenetetrahydrofolate. 5,10-Methylenetetrahydrofolate + NADP+ <=> 5,10-Methenyltetrahydrofolate + NADPH (R01220, EC 1.5.1.5). Catalysed by methylenetetrahydrofolate dehydrogenase (NADP+) / methenyltetrahydrofolate cyclohydrolase: SG26_16070, SG26_18710.
- 5,10-Methylenetetrahydrofolate <=> 5-Methyltetrahydrofolate. 5-Methyltetrahydrofolate + NAD+ <=> 5,10-Methylenetetrahydrofolate + NADH + H+ (R07168, EC 1.5.1.54). Catalysed by methylenetetrahydrofolate reductase (NADH): SG26_17080.
- (2R)-O-Phospho-3-sulfolactate <=> (2R)-3-Sulfolactate. (2R)-O-Phospho-3-sulfolactate + H2O <=> (2R)-3-Sulfolactate + Orthophosphate (R05789, EC 3.1.3.71). Catalysed by 2-phosphosulfolactate phosphatase: SG26_00240.
- (2R)-3-Sulfolactate <=> 3-Sulfopyruvate. (2R)-3-Sulfolactate + NAD+ <=> 3-Sulfopyruvate + NADH + H+ (R07136, EC 1.1.1.37). Catalysed by malate dehydrogenase: SG26_07875.
- (S)-Malate <=> Pyruvate + CO2. (S)-Malate + NADP+ <=> Pyruvate + CO2 + NADPH + H+ (R00216, EC 1.1.1.40). Catalysed by malate dehydrogenase (oxaloacetate-decarboxylating)(NADP+): SG26_03985.
- 3'-Phosphoadenylyl sulfate <=> Sulfite. Thioredoxin + 3'-Phosphoadenylyl sulfate <=> Thioredoxin disulfide + Sulfite + Adenosine 3',5'-bisphosphate (R02021, EC 1.8.4.8). Catalysed by phosphoadenosine phosphosulfate reductase: SG26_14550.
- 2-Oxo-2,3-dihydrofuran-5-acetate <=> 3-Oxoadipate. 2-Oxo-2,3-dihydrofuran-5-acetate + H2O <=> 3-Oxoadipate (R02991, EC 3.1.1.24). Catalysed by 3-oxoadipate enol-lactonase: SG26_07275.
- Nitrate <=> Nitrite. Nitrate + Hydroquinone <=> Nitrite + Quinone + H2O (R09497, EC 1.7.5.1). Catalysed by nitrate reductase / nitrite oxidoreductase, alpha subunit: SG26_00285, SG26_16890; nitrate reductase / nitrite oxidoreductase, beta subunit: SG26_16895.
- Thiosulfate <=> Tetrathionate. 2 Thiosulfate + Decylubiquinone <=> Tetrathionate + Decylubiquinol (R07177, EC 1.8.5.2). Catalysed by thiosulfate dehydrogenase (quinone) large subunit: SG26_15155, SG26_16430.
- Acetaldehyde <=> Acetate. Acetaldehyde + NAD+ + H2O <=> Acetate + NADH + H+ (R00710, EC 1.2.1.3). Catalysed by aldehyde dehydrogenase (NAD+): SG26_00555, SG26_04945, SG26_06890, SG26_12565.
- Acetate <=> Acetyl-CoA. ATP + Acetate + CoA <=> ADP + Acetyl-CoA + Orthophosphate (R00229, EC 6.2.1.13). Catalysed by acetate---CoA ligase (ADP-forming): SG26_15620.
- Pyruvate <=> Phosphoenolpyruvate. ATP + Pyruvate <=> ADP + Phosphoenolpyruvate (R00200, EC 2.7.1.40). Catalysed by pyruvate kinase: SG26_14070.
- Phosphoenolpyruvate <=> Enolpyruvoyl-2-diphospho-5'-guanosine. Phosphoenolpyruvate + GTP <=> Enolpyruvoyl-2-diphospho-5'-guanosine + Diphosphate (R12646, EC 2.7.7.105). Catalysed by 2-phospho-L-lactate/phosphoenolpyruvate guanylyltransferase: SG26_10490.
- Enolpyruvoyl-2-diphospho-5'-guanosine + 7,8-Didemethyl-8-hydroxy-5-deazariboflavin <=> Dehydro coenzyme F420-0. Enolpyruvoyl-2-diphospho-5'-guanosine + 7,8-Didemethyl-8-hydroxy-5-deazariboflavin <=> GMP + Dehydro coenzyme F420-0 (R12648, EC 2.7.8.28). Catalysed by LPPG:FO 2-phospho-L-lactate transferase: SG26_11910.
- Pyruvate <=> Acetyl-CoA. Pyruvate + CoA + NAD+ <=> Acetyl-CoA + CO2 + NADH + H+ (R00209, EC 1.2.1.104). Catalysed by pyruvate dehydrogenase E1 component subunit alpha: SG26_00780, SG26_09010, SG26_12340; pyruvate dehydrogenase E1 component subunit beta: SG26_00785, SG26_09005; dihydrolipoyl dehydrogenase: SG26_00795, SG26_08990; pyruvate dehydrogenase E2 component (dihydrolipoyllysine-residue acetyltransferase): SG26_00790, SG26_09000.
- Succinate semialdehyde <=> Succinate. Succinate semialdehyde + NAD+ + H2O <=> Succinate + NADH + H+ (R00713, EC 1.2.1.16). Catalysed by succinate-semialdehyde dehydrogenase / glutarate-semialdehyde dehydrogenase: SG26_00710.
- Succinate semialdehyde <=> Succinate. Succinate semialdehyde + NADP+ + H2O <=> Succinate + NADPH + H+ (R00714, EC 1.2.1.16, 1.2.1.79). Catalysed by succinate-semialdehyde dehydrogenase / glutarate-semialdehyde dehydrogenase: SG26_00710.
- (S)-3-Hydroxybutanoyl-CoA <=> Acetoacetyl-CoA. (S)-3-Hydroxybutanoyl-CoA + NADP+ <=> Acetoacetyl-CoA + NADPH + H+ (R01976, EC 1.1.1.157). Catalysed by 3-hydroxybutyryl-CoA dehydrogenase: SG26_00590, SG26_12855, SG26_15095.
- L-Glutamate <=> L-Glutamine. 2 L-Glutamate + 2 Oxidized ferredoxin <=> L-Glutamine + 2-Oxoglutarate + 2 Reduced ferredoxin + 2 H+ (R00021, EC 1.4.7.1). Catalysed by glutamate synthase (ferredoxin): SG26_12425.
- L-Glutamate <=> 2-Oxoglutarate. L-Glutamate + NAD+ + H2O <=> 2-Oxoglutarate + Ammonia + NADH + H+ (R00243, EC 1.4.1.3). Catalysed by glutamate dehydrogenase (NAD(P)+): SG26_13990, SG26_15120, SG26_17905, SG26_17920.
- 2-Oxoglutarate <=> Succinyl-CoA. 2-Oxoglutarate + CoA + NAD+ <=> Succinyl-CoA + CO2 + NADH + H+ (R08549, EC 1.2.1.105). Catalysed by dihydrolipoyl dehydrogenase: SG26_00795, SG26_08990.
- 4-Aminobutanoate <=> Succinate semialdehyde. 4-Aminobutanoate + 2-Oxoglutarate <=> Succinate semialdehyde + L-Glutamate (R01648, EC 2.6.1.19). Catalysed by 4-aminobutyrate aminotransferase: SG26_14000.
- L-Glutamate <=> L-Glutamyl-tRNA(Glu). tRNA(Glu) + L-Glutamate + ATP <=> L-Glutamyl-tRNA(Glu) + Diphosphate + AMP (R05578, EC 6.1.1.17). Catalysed by glutamyl-tRNA synthetase: SG26_12060.
- L-Glutamyl-tRNA(Glu) <=> (S)-4-Amino-5-oxopentanoate. L-Glutamyl-tRNA(Glu) + NADPH + H+ <=> (S)-4-Amino-5-oxopentanoate + tRNA(Glu) + NADP+ (R04109, EC 1.2.1.70). Catalysed by glutamyl-tRNA reductase: SG26_03795.
- (S)-4-Amino-5-oxopentanoate <=> 5-Aminolevulinate. 5-Aminolevulinate <=> (S)-4-Amino-5-oxopentanoate (R02272, EC 5.4.3.8). Catalysed by glutamate-1-semialdehyde 2,1-aminomutase: SG26_07600.
- 5-Aminolevulinate <=> Porphobilinogen. 2 5-Aminolevulinate <=> Porphobilinogen + 2 H2O (R00036, EC 4.2.1.24). Catalysed by porphobilinogen synthase: SG26_07520.
- Porphobilinogen <=> Hydroxymethylbilane. 4 Porphobilinogen + H2O <=> Hydroxymethylbilane + 4 Ammonia (R00084, EC 2.5.1.61). Catalysed by hydroxymethylbilane synthase: SG26_09595.
- Hydroxymethylbilane <=> Uroporphyrinogen III. Hydroxymethylbilane <=> Uroporphyrinogen III + H2O (R03165, EC 4.2.1.75). Catalysed by uroporphyrinogen-III synthase: SG26_09605.
- Uroporphyrinogen III <=> Precorrin 2. 2 S-Adenosyl-L-methionine + Uroporphyrinogen III <=> 2 S-Adenosyl-L-homocysteine + Precorrin 2 (R03194, EC 2.1.1.107). Catalysed by uroporphyrin-III C-methyltransferase: SG26_09600.
- 3-Phospho-D-glycerate <=> 3-Phosphonooxypyruvate. 3-Phospho-D-glycerate + NAD+ <=> 3-Phosphonooxypyruvate + NADH + H+ (R01513, EC 1.1.1.95). Catalysed by D-3-phosphoglycerate dehydrogenase / 2-oxoglutarate reductase: SG26_04020, SG26_05255, SG26_07845.
- Glycerone phosphate <=> Methylglyoxal. Glycerone phosphate <=> Methylglyoxal + Orthophosphate (R01016, EC 4.2.3.3). Catalysed by methylglyoxal synthase: SG26_05730.
- D-Ribose 5-phosphate <=> 5-Phospho-alpha-D-ribose 1-diphosphate. ATP + D-Ribose 5-phosphate <=> AMP + 5-Phospho-alpha-D-ribose 1-diphosphate (R01049, EC 2.7.6.1). Catalysed by ribose-phosphate pyrophosphokinase: SG26_07615.
- L-Serine <=> O-Acetyl-L-serine. L-Serine + Acetyl-CoA <=> O-Acetyl-L-serine + CoA (R00586, EC 2.3.1.30). Catalysed by serine O-acetyltransferase: SG26_16365, SG26_18720.
- Hydrogen sulfide + O-Acetyl-L-serine <=> Acetate + L-Cysteine. O-Acetyl-L-serine + Hydrogen sulfide <=> L-Cysteine + Acetate (R00897, EC 2.5.1.47). Catalysed by cysteine synthase: SG26_12275, SG26_17050.
- L-Serine <=> 5,10-Methylenetetrahydromethanopterin. L-Serine + 5,6,7,8-Tetrahydromethanopterin <=> 5,10-Methylenetetrahydromethanopterin + Glycine + H2O (R09099, EC 2.1.2.1). Catalysed by glycine hydroxymethyltransferase: SG26_16080.
- 2-Phospho-D-glycerate <=> 3-Phospho-D-glycerate (R01518, EC 5.4.2.12). Catalysed by 2,3-bisphosphoglycerate-independent phosphoglycerate mutase: SG26_11025.
- alpha-D-Glucose 6-phosphate <=> beta-D-Fructose 6-phosphate (R02740, EC 5.3.1.9). Catalysed by glucose-6-phosphate isomerase: SG26_10200.
- Formate <=> CO2. Formate + NAD+ <=> H+ + CO2 + NADH (R00519, EC 1.17.1.9). Catalysed by formate dehydrogenase major subunit: SG26_02110, SG26_18665; formate dehydrogenase iron-sulfur subunit: SG26_02115.
- Formate <=> CO2. Formate + Coenzyme F420 <=> CO2 + Reduced coenzyme F420 (R10797, EC 1.17.98.3). Catalysed by formate dehydrogenase (coenzyme F420) alpha subunit: SG26_17860.
- 2,3-Dihydroxytoluene <=> 2-Hydroxy-6-keto-2,4-heptadienoate. 2,3-Dihydroxytoluene + Oxygen <=> 2-Hydroxy-6-keto-2,4-heptadienoate (R04089, EC 1.13.11.2). Catalysed by catechol 2,3-dioxygenase: SG26_16735.
- L-Aspartate 4-semialdehyde <=> (2S,4S)-4-Hydroxy-2,3,4,5-tetrahydrodipicolinate. L-Aspartate 4-semialdehyde + Pyruvate <=> (2S,4S)-4-Hydroxy-2,3,4,5-tetrahydrodipicolinate + H2O (R10147, EC 4.3.3.7). Catalysed by 4-hydroxy-tetrahydrodipicolinate synthase: SG26_12585, SG26_15925.
- 3-Oxopimeloyl-CoA <=> Glutaryl-CoA. 3-Oxopimeloyl-CoA + CoA <=> Glutaryl-CoA + Acetyl-CoA (R05586, EC 2.3.1.16). Catalysed by acetyl-CoA acyltransferase: SG26_00585, SG26_08425.
- Urea <=> HCO3- + Ammonia. Urea + 2 H2O <=> HCO3- + 2 Ammonia (R13420, EC 3.5.1.5). Catalysed by urease subunit alpha: ureC (SG26_17675); urease subunit gamma: ureA (SG26_17680).
- Ammonia <=> L-Glutamine. ATP + L-Glutamate + Ammonia <=> ADP + Orthophosphate + L-Glutamine (R00253, EC 6.3.1.2). Catalysed by glutamine synthetase: SG26_08280.
- Dimethyl sulfide <=> Dimethyl sulfoxide. Dimethyl sulfide + Menaquinone + H2O <=> Dimethyl sulfoxide + Menaquinol (R09501, EC 1.8.5.3). Catalysed by dimethyl sulfoxide reductase iron-sulfur subunit: SG26_16940; dimethyl sulfoxide reductase membrane subunit: SG26_16935; anaerobic dimethyl sulfoxide reductase subunit A: SG26_16945.
- Acrylic acid <=> Acrylamide. Acrylic acid + Ammonia <=> Acrylamide + H2O (R05551, EC 3.5.1.4). Catalysed by amidase: SG26_00265.
- Hydrogen sulfide <=> Polysulfide. n Hydrogen sulfide + n Quinone <=> Polysulfide + n Hydroquinone (R10152, EC 1.8.5.4). Catalysed by sulfide:quinone oxidoreductase: SG26_17740.
- Hydrogen sulfide <=> Sulfur. Hydrogen sulfide + NAD+ <=> Sulfur + NADH + H+ (R10419, EC 1.8.1.18). Catalysed by CoA-dependent NAD(P)H sulfur oxidoreductase: SG26_17795.
- Hydrogen sulfide <=> Sulfur. Hydrogen sulfide + NADP+ <=> Sulfur + NADPH + H+ (R10438, EC 1.8.1.18). Catalysed by CoA-dependent NAD(P)H sulfur oxidoreductase: SG26_17795.
- Methanethiol <=> Hydrogen sulfide. Methanethiol + Oxygen + H2O <=> Hydrogen sulfide + Formaldehyde + Hydrogen peroxide (R01851, EC 1.8.3.4). Catalysed by methanethiol oxidase: SG26_05780.
- Thiosulfate <=> Sulfite. Thiosulfate + Cyanide ion <=> Sulfite + Thiocyanate (R01931, EC 2.8.1.1). Catalysed by thiosulfate/3-mercaptopyruvate sulfurtransferase: SG26_05575, SG26_05580.
- UDP-glucose <=> UDP-glucuronate. UDP-glucose + H2O + 2 NAD+ <=> UDP-glucuronate + 2 NADH + 2 H+ (R00286, EC 1.1.1.22). Catalysed by UDPglucose 6-dehydrogenase: SG26_10325.
- O-Phospho-L-serine <=> L-Serine. O-Phospho-L-serine + H2O <=> L-Serine + Orthophosphate (R00582, EC 3.1.3.3). Catalysed by phosphoserine phosphatase: SG26_07925, SG26_18735.
- D-Fructose <=> D-Fructose 1-phosphate. ATP + D-Fructose <=> ADP + D-Fructose 1-phosphate (R00866, EC 2.7.1.3). Catalysed by ketohexokinase: SG26_13200.
- D-Fructose 1-phosphate <=> Glycerone phosphate. D-Fructose 1-phosphate <=> Glycerone phosphate + D-Glyceraldehyde (R02568, EC 4.1.2.13). Catalysed by fructose-bisphosphate aldolase, class I: SG26_13205; fructose-bisphosphate aldolase / 2-amino-3,7-dideoxy-D-threo-hept-6-ulosonate synthase: SG26_04510.
- beta-D-Glucose <=> beta-D-Glucose 6-phosphate. ATP + beta-D-Glucose <=> ADP + beta-D-Glucose 6-phosphate (R01600, EC 2.7.1.2). Catalysed by glucokinase: SG26_14075.
- alpha-D-Glucose <=> alpha-D-Glucose 6-phosphate. ATP + alpha-D-Glucose <=> ADP + alpha-D-Glucose 6-phosphate (R01786, EC 2.7.1.2). Catalysed by glucokinase: SG26_14075.
- D-Glucose 1-phosphate <=> alpha-D-Glucose 6-phosphate (R00959, EC 5.4.2.2). Catalysed by phosphomannomutase / phosphoglucomutase: SG26_07125.
- Benzoyl phosphate <=> Benzoate. Benzoyl phosphate + H2O <=> Benzoate + Orthophosphate (R01421, EC 3.6.1.7). Catalysed by acylphosphatase: SG26_16755.
- L-Homoserine <=> O-Phospho-L-homoserine. ATP + L-Homoserine <=> ADP + O-Phospho-L-homoserine (R01771, EC 2.7.1.39). Catalysed by homoserine kinase: SG26_10805.
- O-Phospho-L-homoserine <=> L-Threonine. O-Phospho-L-homoserine + H2O <=> L-Threonine + Orthophosphate (R01466, EC 4.2.3.1). Catalysed by threonine synthase: SG26_07090, SG26_07750, SG26_11465.
- L-Homoserine <=> L-Aspartate 4-semialdehyde. L-Homoserine + NAD+ <=> L-Aspartate 4-semialdehyde + NADH + H+ (R01773, EC 1.1.1.3). Catalysed by homoserine dehydrogenase: SG26_06590.
- L-Homoserine <=> L-Aspartate 4-semialdehyde. L-Homoserine + NADP+ <=> L-Aspartate 4-semialdehyde + NADPH + H+ (R01775, EC 1.1.1.3). Catalysed by homoserine dehydrogenase: SG26_06590.
- L-Homoserine <=> O-Succinyl-L-homoserine. Succinyl-CoA + L-Homoserine <=> CoA + O-Succinyl-L-homoserine (R01777, EC 2.3.1.46). Catalysed by homoserine O-acetyltransferase/O-succinyltransferase: SG26_09500.
- Pectin <=> Pectate. Pectin + n H2O <=> n Methanol + Pectate (R02362, EC 3.1.1.11). Catalysed by pectinesterase: SG26_14405.
- L-Rhamnulose <=> L-Rhamnulose 1-phosphate. ATP + L-Rhamnulose <=> ADP + L-Rhamnulose 1-phosphate (R03014, EC 2.7.1.5). Catalysed by rhamnulokinase: SG26_17375.
- N-Succinyl-LL-2,6-diaminoheptanedioate <=> LL-2,6-Diaminoheptanedioate. N-Succinyl-LL-2,6-diaminoheptanedioate + H2O <=> Succinate + LL-2,6-Diaminoheptanedioate (R02734, EC 3.5.1.18). Catalysed by succinyl-diaminopimelate desuccinylase: SG26_17720.
- meso-2,6-Diaminoheptanedioate <=> L-Lysine. meso-2,6-Diaminoheptanedioate <=> L-Lysine + CO2 (R00451, EC 4.1.1.20). Catalysed by diaminopimelate decarboxylase: SG26_12550.
- D-Fructose <=> D-Fructose 1-phosphate. Protein N(pi)-phospho-L-histidine + D-Fructose <=> Protein histidine + D-Fructose 1-phosphate (R03232, EC 2.7.1.202). Catalysed by fructose PTS system EIIA component: SG26_17195; fructose PTS system EIIB component: SG26_17210; fructose PTS system EIIBC or EIIC component: SG26_17190.
- 7-Methyl-3-oxo-6-octenoyl-CoA <=> 5-Methylhex-4-enoyl-CoA + Acetyl-CoA. 7-Methyl-3-oxo-6-octenoyl-CoA + CoA <=> 5-Methylhex-4-enoyl-CoA + Acetyl-CoA (R08091, EC 2.3.1.16). Catalysed by acetyl-CoA acyltransferase: SG26_00585, SG26_08425.
- 5-Methyl-3-oxo-4-hexenoyl-CoA <=> 3-Methylcrotonyl-CoA. 5-Methyl-3-oxo-4-hexenoyl-CoA + CoA <=> 3-Methylcrotonyl-CoA + Acetyl-CoA (R08095, EC 2.3.1.16). Catalysed by acetyl-CoA acyltransferase: SG26_00585, SG26_08425.
- 2,3,4,5-Tetrahydrodipicolinate <=> (2S,4S)-4-Hydroxy-2,3,4,5-tetrahydrodipicolinate. 2,3,4,5-Tetrahydrodipicolinate + NAD+ + H2O <=> (2S,4S)-4-Hydroxy-2,3,4,5-tetrahydrodipicolinate + NADH + H+ (R04198, EC 1.17.1.8). Catalysed by 4-hydroxy-tetrahydrodipicolinate reductase: SG26_12580.
- 2,3,4,5-Tetrahydrodipicolinate <=> (2S,4S)-4-Hydroxy-2,3,4,5-tetrahydrodipicolinate. 2,3,4,5-Tetrahydrodipicolinate + NADP+ + H2O <=> (2S,4S)-4-Hydroxy-2,3,4,5-tetrahydrodipicolinate + NADPH + H+ (R04199, EC 1.17.1.8). Catalysed by 4-hydroxy-tetrahydrodipicolinate reductase: SG26_12580.
- 2,3,4,5-Tetrahydrodipicolinate <=> N-Succinyl-2-L-amino-6-oxoheptanedioate. Succinyl-CoA + 2,3,4,5-Tetrahydrodipicolinate + H2O <=> CoA + N-Succinyl-2-L-amino-6-oxoheptanedioate (R04365, EC 2.3.1.117). Catalysed by 2,3,4,5-tetrahydropyridine-2,6-dicarboxylate N-succinyltransferase: SG26_12575.
- 3-Sulfocatechol <=> 2-Hydroxymuconate. 3-Sulfocatechol + Oxygen + H2O <=> 2-Hydroxymuconate + Sulfite (R07795, EC 1.13.11.2). Catalysed by catechol 2,3-dioxygenase: SG26_16735.
- Chloroacetaldehyde <=> Chloroacetic acid. Chloroacetaldehyde + NAD+ + H2O <=> Chloroacetic acid + NADH + H+ (R05286, EC 1.2.1.3). Catalysed by aldehyde dehydrogenase (NAD+): SG26_00555, SG26_04945, SG26_06890, SG26_12565.
- Chloroacetic acid <=> Glycolate. Chloroacetic acid + H2O <=> Glycolate + Hydrochloric acid (R05287, EC 3.8.1.2). Catalysed by 2-haloacid dehalogenase: SG26_12745.
- trans-3-Chloroallyl aldehyde <=> trans-3-Chloroacrylic acid. trans-3-Chloroallyl aldehyde + H2O <=> trans-3-Chloroacrylic acid + 2 H+ (R05237, EC 1.2.1.3). Catalysed by aldehyde dehydrogenase (NAD+): SG26_00555, SG26_04945, SG26_06890, SG26_12565.
- cis-3-Chloroallyl aldehyde <=> cis-3-Chloroacrylic acid. cis-3-Chloroallyl aldehyde + H2O <=> cis-3-Chloroacrylic acid + 2 H+ (R05238, EC 1.2.1.3). Catalysed by aldehyde dehydrogenase (NAD+): SG26_00555, SG26_04945, SG26_06890, SG26_12565.
- 3-Vinylcatechol <=> 2-Hydroxy-6-oxoocta-2,4,7-trienoate. 3-Vinylcatechol + Oxygen <=> 2-Hydroxy-6-oxoocta-2,4,7-trienoate (R05404, EC 1.13.11.2). Catalysed by catechol 2,3-dioxygenase: SG26_16735.
- Benzoylacetyl-CoA <=> Benzoyl-CoA. Benzoylacetyl-CoA + CoA <=> Benzoyl-CoA + Acetyl-CoA (R05506, EC 2.3.1.16). Catalysed by acetyl-CoA acyltransferase: SG26_00585, SG26_08425.
- 4-Chlorocatechol <=> 5-Chloro-2-hydroxymuconic semialdehyde. 4-Chlorocatechol + Oxygen <=> 5-Chloro-2-hydroxymuconic semialdehyde (R05406, EC 1.13.11.2). Catalysed by catechol 2,3-dioxygenase: SG26_16735.
- 2-Phenylacetamide <=> Phenylacetic acid. 2-Phenylacetamide + H2O <=> Phenylacetic acid + Ammonia (R02540, EC 3.5.1.4). Catalysed by amidase: SG26_00265.
- Phenylacetonitrile <=> Phenylacetic acid. Phenylacetonitrile + 2 H2O <=> Phenylacetic acid + Ammonia (R07855, EC 3.5.5.1). Catalysed by nitrilase: SG26_18800.
- Benzonitrile <=> Benzoate. Benzonitrile + 2 H2O <=> Benzoate + Ammonia (R05591, EC 3.5.5.1). Catalysed by nitrilase: SG26_18800.
- Benzamide <=> Benzoate. Benzamide + H2O <=> Benzoate + Ammonia (R05590, EC 3.5.1.4). Catalysed by amidase: SG26_00265.
- 2,4-Diamino-6-nitrotoluene <=> 2,4-Diamino-6-hydroxylaminotoluene (R08034, EC 1.2.7.1). Catalysed by pyruvate ferredoxin oxidoreductase alpha subunit: SG26_01845; pyruvate ferredoxin oxidoreductase beta subunit: SG26_01850.
- D-Glucosaminate-6-phosphate <=> 2-Dehydro-3-deoxy-6-phospho-D-gluconate. D-Glucosaminate-6-phosphate <=> 2-Dehydro-3-deoxy-6-phospho-D-gluconate + Ammonia (R10408, EC 4.3.1.29). Catalysed by D-glucosaminate-6-phosphate ammonia-lyase: SG26_00650.
- 3,24-Dioxocholest-4-en-26-oyl-CoA <=> 3-Oxochol-4-en-24-oyl-CoA. 3,24-Dioxocholest-4-en-26-oyl-CoA + CoA <=> 3-Oxochol-4-en-24-oyl-CoA + Propanoyl-CoA (R13467, EC 2.3.1.16). Catalysed by acetyl-CoA acyltransferase: SG26_00585, SG26_08425.
- 3,22-Dioxochol-4-en-24-oyl-CoA <=> 3-Oxopregnene-20-carboxyl-CoA. 3,22-Dioxochol-4-en-24-oyl-CoA + CoA <=> 3-Oxopregnene-20-carboxyl-CoA + Acetyl-CoA (R13471, EC 2.3.1.16). Catalysed by acetyl-CoA acyltransferase: SG26_00585, SG26_08425.
- 3-[(3aS,4S,5R,7aS)-5-Hydroxy-7a-methyl-1-oxooctahydro-1H-inden-4-yl]-3-oxopropanoyl-CoA <=> (3aS,4S,5R,7aS)-5-Hydroxy-7a-methyl-1-oxooctahydro-1H-indene-4-carboxyl-CoA + Acetyl-CoA. 3-[(3aS,4S,5R,7aS)-5-Hydroxy-7a-methyl-1-oxooctahydro-1H-inden-4-yl]-3-oxopropanoyl-CoA + CoA <=> (3aS,4S,5R,7aS)-5-Hydroxy-7a-methyl-1-oxooctahydro-1H-indene-4-carboxyl-CoA + Acetyl-CoA (R13479, EC 2.3.1.16). Catalysed by acetyl-CoA acyltransferase: SG26_00585, SG26_08425.
- 9-Carboxy-6-methyl-3,7-dioxononanoyl-CoA <=> 7-Carboxy-4-methyl-5-oxoheptanoyl-CoA. 9-Carboxy-6-methyl-3,7-dioxononanoyl-CoA + CoA <=> 7-Carboxy-4-methyl-5-oxoheptanoyl-CoA + Acetyl-CoA (R13483, EC 2.3.1.16). Catalysed by acetyl-CoA acyltransferase: SG26_00585, SG26_08425.

## Other genes on the map
- SG26_00695: glucose dehydrogenase [K22969; EC 1.1.1.47]
- SG26_15735: glucose dehydrogenase [K22969; EC 1.1.1.47]
- SG26_11080: cupin [K26933; EC 4.2.99.25]

## Modules complete in this genome
- F420 biosynthesis, archaea (M00378)
- Assimilatory nitrate reduction, nitrate => ammonia (M00531)
- CAM (Crassulacean acid metabolism), dark (M00168)
- Semi-phosphorylative Entner-Doudoroff pathway, gluconate => glycerate-3P (M00308)
- Sulfur reduction, sulfur => sulfide (M00986)

## Related pathways
- Glycolysis / Gluconeogenesis; Citrate cycle (TCA cycle); Pentose phosphate pathway; Fructose and mannose metabolism; Ascorbate and aldarate metabolism; Purine metabolism; Glycine, serine and threonine metabolism; Lysine biosynthesis; Lysine degradation; Tyrosine metabolism; Phenylalanine metabolism; Chlorocyclohexane and chlorobenzene degradation; Benzoate degradation; Inositol phosphate metabolism; Pyruvate metabolism; Xylene degradation; Chloroalkane and chloroalkene degradation; Aminobenzoate degradation; Glyoxylate and dicarboxylate metabolism; Styrene degradation; Methane metabolism; Carbon fixation by Calvin cycle; Other carbon fixation pathways; Vitamin B6 metabolism; Nicotinate and nicotinamide metabolism; Pinene, camphor and geraniol degradation; Nitrogen metabolism; Sulfur metabolism
